A KEGG organism pathway
Organism: Rhodococcoides fascians PBTS 2 (Prokaryotes > Bacteria > Actinomycetota > Rhodococcoides)
Projected from a reference pathway through KEGG orthologs, so not all of it need apply to this organism.

[Reaction sequence 1]
1) Acetyl-CoA => Malonyl-CoA. ATP + Acetyl-CoA + HCO3- <=> ADP + Orthophosphate + Malonyl-CoA (R00742, EC 6.4.1.2). Catalysed by acetyl-CoA/propionyl-CoA/long-chain acyl-CoA carboxylase, biotin carboxylase, biotin carboxyl carrier protein: accC_2 (A3Q41_03030), accC_3 (A3Q41_03337); acetyl-CoA/propionyl-CoA carboxylase carboxyl transferase subunit: accD6 (A3Q41_04410).
2) Malonyl-CoA + Acyl-carrier protein => Malonyl-[acyl-carrier protein]. Malonyl-CoA + Acyl-carrier protein <=> CoA + Malonyl-[acyl-carrier protein] (R01626, EC 2.3.1.39, 2.3.1.-). Catalysed by [acyl-carrier-protein] S-malonyltransferase: fabD (A3Q41_04407); fatty acid synthase, bacteria type: fabF_2 (A3Q41_04635).
3) Long-chain acyl-CoA + Malonyl-[acyl-carrier protein] => Long-chain 3-oxoacyl-[acyl-carrier protein]. Long-chain acyl-CoA + Malonyl-[acyl-carrier protein] <=> Long-chain 3-oxoacyl-[acyl-carrier protein] + CoA + CO2 (R13257, EC 2.3.1.301). Catalysed by mycobacterial beta-ketoacyl-[acyl-carrier protein] synthase III: fabH (A3Q41_01504).
4) From the product of step 2: Long-chain acyl-[acyl-carrier protein] + Malonyl-[acyl-carrier protein] => Long-chain 3-oxoacyl-[acyl-carrier protein]. Long-chain acyl-[acyl-carrier protein] + Malonyl-[acyl-carrier protein] <=> Long-chain 3-oxoacyl-[acyl-carrier protein] + CO2 + Acyl-carrier protein (R13258, EC 2.3.1.293). Catalysed by meromycolic acid 3-oxoacyl-[acyl-carrier protein] synthase I: kasA (A3Q41_04409).
5) Long-chain 3-oxoacyl-[acyl-carrier protein] => Long-chain (3R)-3-hydroxyacyl-[acyl-carrier protein]. Long-chain (3R)-3-hydroxyacyl-[acyl-carrier protein] + NADP+ <=> Long-chain 3-oxoacyl-[acyl-carrier protein] + NADPH + H+ (R13259, EC 1.1.1.-). Catalysed by meromycolic acid 3-oxoacyl-[acyl-carrier protein] reductase: fabG1 (A3Q41_03951).
6) Long-chain (3R)-3-hydroxyacyl-[acyl-carrier protein] => Long-chain trans-2-enoyl-[acyl-carrier protein]. Long-chain (3R)-3-hydroxyacyl-[acyl-carrier protein] <=> Long-chain trans-2-enoyl-[acyl-carrier protein] + H2O (R13260, EC 4.2.1.-). Catalysed by meromycolic acid (3R)-3-hydroxyacyl-[acyl-carrier protein] dehydratase HadA: A3Q41_00466; meromycolic acid (3R)-3-hydroxyacyl-[acyl-carrier protein] dehydratase HadB: A3Q41_00465; meromycolic acid (3R)-3-hydroxyacyl-[acyl-carrier protein] dehydratase HadAB: A3Q41_02009.
7) Long-chain trans-2-enoyl-[acyl-carrier protein] => Long-chain acyl-[acyl-carrier protein]. Long-chain acyl-[acyl-carrier protein] + NAD+ <=> Long-chain trans-2-enoyl-[acyl-carrier protein] + NADH + H+ (R13261, EC 1.3.1.118). Catalysed by meromycolic acid enoyl-[acyl-carrier protein] reductase: inhA_2 (A3Q41_03952).
8) From the product of step 2: Very-long-chain acyl-[acyl-carrier protein] + Malonyl-[acyl-carrier protein] => Very-long-chain 3-oxoacyl-[acyl-carrier protein]. Very-long-chain acyl-[acyl-carrier protein] + Malonyl-[acyl-carrier protein] <=> Very-long-chain 3-oxoacyl-[acyl-carrier protein] + CO2 + Acyl-carrier protein (R13262, EC 2.3.1.293). Catalysed by meromycolic acid 3-oxoacyl-[acyl-carrier protein] synthase I: kasA.
9) Very-long-chain 3-oxoacyl-[acyl-carrier protein] => Very-long-chain (3R)-3-hydroxyacyl-[acyl-carrier protein]. Very-long-chain (3R)-3-hydroxyacyl-[acyl-carrier protein] + NADP+ <=> Very-long-chain 3-oxoacyl-[acyl-carrier protein] + NADPH + H+ (R13263, EC 1.1.1.-). Catalysed by meromycolic acid 3-oxoacyl-[acyl-carrier protein] reductase: fabG1.
10) Very-long-chain (3R)-3-hydroxyacyl-[acyl-carrier protein] => Very-long-chain trans-2-enoyl-[acyl-carrier protein]. Very-long-chain (3R)-3-hydroxyacyl-[acyl-carrier protein] <=> Very-long-chain trans-2-enoyl-[acyl-carrier protein] + H2O (R13264, EC 4.2.1.-). Catalysed by meromycolic acid (3R)-3-hydroxyacyl-[acyl-carrier protein] dehydratase HadA: A3Q41_00466; meromycolic acid (3R)-3-hydroxyacyl-[acyl-carrier protein] dehydratase HadB: A3Q41_00465; meromycolic acid (3R)-3-hydroxyacyl-[acyl-carrier protein] dehydratase HadAB: A3Q41_02009.
11) Very-long-chain trans-2-enoyl-[acyl-carrier protein] => Very-long-chain acyl-[acyl-carrier protein]. Very-long-chain acyl-[acyl-carrier protein] + NAD+ <=> Very-long-chain trans-2-enoyl-[acyl-carrier protein] + NADH + H+ (R13265, EC 1.3.1.118). Catalysed by meromycolic acid enoyl-[acyl-carrier protein] reductase: inhA_2.
12) From the product of step 2: Ultra-long-chain mono-unsaturated acyl-[acyl-carrier protein] + Malonyl-[acyl-carrier protein] => Ultra-long-chain mono-unsaturated 3-oxo-fatty acyl-[acyl-carrier protein]. Ultra-long-chain mono-unsaturated acyl-[acyl-carrier protein] + Malonyl-[acyl-carrier protein] <=> Ultra-long-chain mono-unsaturated 3-oxo-fatty acyl-[acyl-carrier protein] + CO2 + Acyl-carrier protein (R13266, EC 2.3.1.293). Catalysed by meromycolic acid 3-oxoacyl-[acyl-carrier protein] synthase I: kasA.
13) Ultra-long-chain mono-unsaturated 3-oxo-fatty acyl-[acyl-carrier protein] => Ultra-long-chain mono-unsaturated (3R)-3-hydroxyacyl-[acyl-carrier protein]. Ultra-long-chain mono-unsaturated (3R)-3-hydroxyacyl-[acyl-carrier protein] + NADP+ <=> Ultra-long-chain mono-unsaturated 3-oxo-fatty acyl-[acyl-carrier protein] + NADPH + H+ (R13267, EC 1.1.1.-). Catalysed by meromycolic acid 3-oxoacyl-[acyl-carrier protein] reductase: fabG1.
14) Ultra-long-chain mono-unsaturated (3R)-3-hydroxyacyl-[acyl-carrier protein] => Ultra-long-chain mono-unsaturated trans-2-enoyl-[acyl-carrier protein]. Ultra-long-chain mono-unsaturated (3R)-3-hydroxyacyl-[acyl-carrier protein] <=> Ultra-long-chain mono-unsaturated trans-2-enoyl-[acyl-carrier protein] + H2O (R13268, EC 4.2.1.-). Catalysed by meromycolic acid (3R)-3-hydroxyacyl-[acyl-carrier protein] dehydratase HadA: A3Q41_00466; meromycolic acid (3R)-3-hydroxyacyl-[acyl-carrier protein] dehydratase HadB: A3Q41_00465; meromycolic acid (3R)-3-hydroxyacyl-[acyl-carrier protein] dehydratase HadAB: A3Q41_02009.
15) Ultra-long-chain mono-unsaturated trans-2-enoyl-[acyl-carrier protein] => Ultra-long-chain mono-unsaturated acyl-[acyl-carrier protein]. Ultra-long-chain mono-unsaturated acyl-[acyl-carrier protein] + NAD+ <=> Ultra-long-chain mono-unsaturated trans-2-enoyl-[acyl-carrier protein] + NADH + H+ (R13269, EC 1.3.1.118). Catalysed by meromycolic acid enoyl-[acyl-carrier protein] reductase: inhA_2.

[Reaction sequence 2 (genes listed for only part of it)]
1) Acetyl-CoA => Malonyl-CoA. Reaction R00742 (accC_2, accC_3, accD6), as in step 1 of reaction sequence 1.
2) Malonyl-CoA + Acyl-carrier protein => Malonyl-[acyl-carrier protein]. Reaction R01626 (fabD, fabF_2), as in step 2 of reaction sequence 1.
3) Long-chain acyl-CoA + Malonyl-[acyl-carrier protein] => Long-chain 3-oxoacyl-[acyl-carrier protein]. Reaction R13257 (fabH), as in step 3 of reaction sequence 1.
4) From the product of step 2: Long-chain acyl-[acyl-carrier protein] + Malonyl-[acyl-carrier protein] => Long-chain 3-oxoacyl-[acyl-carrier protein]. Reaction R13258 (kasA), as in step 4 of reaction sequence 1.
5) Long-chain 3-oxoacyl-[acyl-carrier protein] => Long-chain (3R)-3-hydroxyacyl-[acyl-carrier protein]. Reaction R13259 (fabG1), as in step 5 of reaction sequence 1.
6) Long-chain (3R)-3-hydroxyacyl-[acyl-carrier protein] => Long-chain trans-2-enoyl-[acyl-carrier protein]. Reaction R13260 (A3Q41_00466, A3Q41_00465, A3Q41_02009), as in step 6 of reaction sequence 1.
7) Long-chain trans-2-enoyl-[acyl-carrier protein] => Long-chain acyl-[acyl-carrier protein]. Reaction R13261 (inhA_2), as in step 7 of reaction sequence 1.
8) From the product of step 2: Very-long-chain acyl-[acyl-carrier protein] + Malonyl-[acyl-carrier protein] => Very-long-chain 3-oxoacyl-[acyl-carrier protein]. Reaction R13262 (kasA), as in step 8 of reaction sequence 1.
9) Very-long-chain 3-oxoacyl-[acyl-carrier protein] => Very-long-chain (3R)-3-hydroxyacyl-[acyl-carrier protein]. Reaction R13263 (fabG1), as in step 9 of reaction sequence 1.
10) Very-long-chain (3R)-3-hydroxyacyl-[acyl-carrier protein] => Very-long-chain trans-2-enoyl-[acyl-carrier protein]. Reaction R13264 (A3Q41_00466, A3Q41_00465, A3Q41_02009), as in step 10 of reaction sequence 1.
11) Very-long-chain trans-2-enoyl-[acyl-carrier protein] => Very-long-chain acyl-[acyl-carrier protein]. Reaction R13265 (inhA_2), as in step 11 of reaction sequence 1.
12) From the product of step 2: Ultra-long-chain mono-unsaturated acyl-[acyl-carrier protein] + Malonyl-[acyl-carrier protein] => Ultra-long-chain mono-unsaturated 3-oxo-fatty acyl-[acyl-carrier protein]. Reaction R13266 (kasA), as in step 12 of reaction sequence 1.
13) Ultra-long-chain mono-unsaturated 3-oxo-fatty acyl-[acyl-carrier protein] => Ultra-long-chain mono-unsaturated (3R)-3-hydroxyacyl-[acyl-carrier protein]. Reaction R13267 (fabG1), as in step 13 of reaction sequence 1.
14) Ultra-long-chain mono-unsaturated (3R)-3-hydroxyacyl-[acyl-carrier protein] => Ultra-long-chain mono-unsaturated trans-2-enoyl-[acyl-carrier protein]. Reaction R13268 (A3Q41_00466, A3Q41_00465, A3Q41_02009), as in step 14 of reaction sequence 1.
15) Ultra-long-chain mono-unsaturated trans-2-enoyl-[acyl-carrier protein] => Ultra-long-chain mono-unsaturated acyl-[acyl-carrier protein]. Reaction R13269 (inhA_2), as in step 15 of reaction sequence 1.
16) From the product of step 2: Ultra-long-chain di-unsaturated acyl-[acyl-carrier protein] + Malonyl-[acyl-carrier protein] => Ultra-long-chain di-unsaturated 3-oxo-fatty acyl-[acyl-carrier protein]. Reaction R13270. No gene is listed for this step.
17) Ultra-long-chain di-unsaturated 3-oxo-fatty acyl-[acyl-carrier protein] => Ultra-long-chain di-unsaturated (3R)-3-hydroxyacyl-[acyl-carrier protein]. Ultra-long-chain di-unsaturated (3R)-3-hydroxyacyl-[acyl-carrier protein] + NADP+ <=> Ultra-long-chain di-unsaturated 3-oxo-fatty acyl-[acyl-carrier protein] + NADPH + H+ (R13271, EC 1.1.1.-). Catalysed by meromycolic acid 3-oxoacyl-[acyl-carrier protein] reductase: fabG1.
18) Ultra-long-chain di-unsaturated (3R)-3-hydroxyacyl-[acyl-carrier protein] => Ultra-long-chain di-unsaturated trans-2-enoyl-[acyl-carrier protein]. Ultra-long-chain di-unsaturated (3R)-3-hydroxyacyl-[acyl-carrier protein] <=> Ultra-long-chain di-unsaturated trans-2-enoyl-[acyl-carrier protein] + H2O (R13272, EC 4.2.1.-). Catalysed by meromycolic acid (3R)-3-hydroxyacyl-[acyl-carrier protein] dehydratase HadB: A3Q41_00465.
19) Ultra-long-chain di-unsaturated trans-2-enoyl-[acyl-carrier protein] => Ultra-long-chain di-unsaturated acyl-[acyl-carrier protein]. Ultra-long-chain di-unsaturated acyl-[acyl-carrier protein] + NAD+ <=> Ultra-long-chain di-unsaturated trans-2-enoyl-[acyl-carrier protein] + NADH + H+ (R13273, EC 1.3.1.118). Catalysed by meromycolic acid enoyl-[acyl-carrier protein] reductase: inhA_2.

[Reaction sequence 3]
1) Very-long-chain acyl-CoA => Very-long-chain alpha-carboxyacyl-CoA. ATP + Very-long-chain acyl-CoA + HCO3- <=> ADP + Orthophosphate + Very-long-chain alpha-carboxyacyl-CoA (R13256, EC 6.4.1.-). Catalysed by acetyl-CoA/propionyl-CoA/long-chain acyl-CoA carboxylase, biotin carboxylase, biotin carboxyl carrier protein: accC_2, accC_3; long-chain acyl-CoA carboxylase carboxyl transferase subunit: accD5_2 (A3Q41_01330); propionyl-CoA/long-chain acyl-CoA carboxylase carboxyl transferase subunit: accD5_3 (A3Q41_03028), accD5_4 (A3Q41_03350).
2) New starting compound: Meromycolic acid => Meromycoloyl-[acp Pks13]. ATP + Meromycolic acid + Acyl-carrier protein <=> AMP + Diphosphate + Meromycoloyl-[acp Pks13] (R13274, EC 6.2.1.-). Catalysed by fatty acyl-AMP ligase FadD32: A3Q41_01332.
3) Meromycoloyl-[acp Pks13] + Very-long-chain alpha-carboxyacyl-CoA + alpha,alpha-Trehalose => Trehalose mycolic-beta-ketoester. Meromycoloyl-[acp] + Very-long-chain alpha-carboxyacyl-CoA + alpha,alpha-Trehalose <=> Trehalose mycolic-beta-ketoester + CoA + CO2 + Acyl-carrier protein (R13275). Catalysed by polyketide synthase 13: ppsA (A3Q41_01331).
4) Trehalose mycolic-beta-ketoester => Trehalose monomycolate. Trehalose monomycolate + NADP+ <=> Trehalose mycolic-beta-ketoester + NADPH + H+ (R13276). Catalysed by mycolic acid reductase: isfD (A3Q41_04571).
5) Trehalose monomycolate => Trehalose dimycolate. 2 Trehalose monomycolate <=> alpha,alpha-Trehalose + Trehalose dimycolate (R13277, EC 2.3.1.122). Catalysed by diacylglycerol O-acyltransferase / trehalose O-mycolyltransferase / mycolyltransferase Ag85: fbpB_3 (A3Q41_01337), fbpB_4 (A3Q41_01338).
6) From the product of step 4: Trehalose monomycolate => mAGP. Trehalose monomycolate + AGP <=> alpha,alpha-Trehalose + mAGP (R13278, EC 2.3.1.-). Catalysed by diacylglycerol O-acyltransferase / trehalose O-mycolyltransferase / mycolyltransferase Ag85: fbpB_3, fbpB_4.
7) From the product of step 4: Trehalose monomycolate + D-Glucose => Glucose monomycolate. Trehalose monomycolate + D-Glucose <=> alpha,alpha-Trehalose + Glucose monomycolate (R13280, EC 2.3.1.-). Catalysed by diacylglycerol O-acyltransferase / trehalose O-mycolyltransferase / mycolyltransferase Ag85: fbpB_3, fbpB_4.

[Further reactions]
Apo-[acyl-carrier protein] => Acyl-carrier protein. CoA + Apo-[acyl-carrier protein] <=> Adenosine 3',5'-bisphosphate + Acyl-carrier protein (R01625, EC 2.7.8.7). Catalysed by holo-[acyl-carrier protein] synthase: acpS (A3Q41_04634); enterobactin synthetase component D / holo-[acyl-carrier protein] synthase: npt (A3Q41_03665).

[Other genes on the map]
/: holo-[acyl-carrier protein] synthase [EC:6.3.2.14 2.7.8.7]
acpM (A3Q41_04408): Meromycolate extension acyl carrier protein [K02078]
desA1_1 (A3Q41_00308): Putative acyl-[acyl-carrier-protein] desaturase desA1 [K03921; EC 1.14.19.2, 1.14.19.11, 1.14.19.26]
desA1_2 (A3Q41_01533): Putative acyl-[acyl-carrier-protein] desaturase desA1 [K03921; EC 1.14.19.2, 1.14.19.11, 1.14.19.26]
desA1_3 (A3Q41_01860): Putative acyl-[acyl-carrier-protein] desaturase desA1 [K03921; EC 1.14.19.2, 1.14.19.11, 1.14.19.26]
desA1_4 (A3Q41_02594): Putative acyl-[acyl-carrier-protein] desaturase desA1 [K03921; EC 1.14.19.2, 1.14.19.11, 1.14.19.26]
desA1_5 (A3Q41_02715): Putative acyl-[acyl-carrier-protein] desaturase desA1 [K03921; EC 1.14.19.2, 1.14.19.11, 1.14.19.26]

This pathway is Mycolic acid biosynthesis - Rhodococcoides fascians PBTS 2.
KEGG pathway rhs00074
Class: Metabolism > Lipid metabolism

[Modules complete in this genome]
Meromycolic acid biosynthesis, initiation and elongation FAS II (KasA) (M00885)
